A KEGG organism pathway
Organism: Brucella suis bv. 1 (Prokaryotes > Bacteria > Alphaproteobacteria > Brucella)
Derived from the reference map by orthology, which does not show that the pathway is active here.

Genes:
  BSS2_I1426: choloylglycine hydrolase [K01442; EC 3.5.1.24]
  BSS2_I1570: 7-alpha-hydroxysteroid dehydrogenase [K00076; EC 1.1.1.159]
  BSS2_I1571: 7-alpha-hydroxysteroid dehydrogenase [K00076; EC 1.1.1.159]

This pathway is Secondary bile acid biosynthesis - Brucella suis bv. 1.
KEGG pathway bsf00121
Class: Metabolism > Lipid metabolism

The secondary bile acids are derived from the primary bile acids by the enzymatic action of intestinal bacteria through the process of deconjugation and dehydroxylation. The secondary bile acids in humans include deoxycholic acid and lithocholic acid, formed from the 7alpha-dehydroxylation of cholic acid and chenodeoxycholic acid, respectively.
